Valine, leucine and isoleucine biosynthesis in Cutibacterium acnes C1
Subsystem of 1234380.3 (emmamglass/PATHGENN), a genome-scale metabolic model of Cutibacterium acnes C1. It holds 14 reactions and 10 genes.
The model file names no subsystems; reactions are grouped by the subsystem or pathway that their identifiers have in BiGG, VMH, KEGG or MetaCyc, so a group may be only a fragment of its pathway.
Gene identifiers with a prefix, such as pac:PPA1362, appear to be sequence matches in KEGG and can belong to other species.

- D-Citramalate ⇌ H2O + Citraconate in the cytosol. (R)-2-Methylmalate Hydro-Lyase (EC 4.2.1.35), encoded by pac:PPA1362 or pac:PPA1363 or pacc:PAC1_07150.
- Citraconate + H2O ⇌ D-erythro-3-Methylmalate in the cytosol. 2-methylmaleate hydratase, encoded by pac:PPA1362 or pac:PPA1363 or pacc:PAC1_07150.
- NAD + D-erythro-3-Methylmalate → NADH + CO2 + 2-Oxobutyrate in the cytosol. (2R,3S)-3-methylmalate:NAD+ oxidoreductase (EC 1.1.1.85), encoded by pak:HMPREF0675_4418 or pad:TIIST44_07685.
- Pyruvate + H+ + 2-Oxobutyrate ⇌ CO2 + 2-Aceto-2-hydroxybutanoate in the cytosol. Acetolactate Synthase (EC 2.2.1.6), encoded by pav:TIA2EST22_06855 or prl:BCB70_03490.
- 2-Aceto-2-hydroxybutanoate ⇌ (R)-3-Hydroxy-3-methyl-2-oxopentanoate in the cytosol. (S)-2-Aceto-2-hydroxybutanoate:NADP+ oxidoreductase (isomerizing) (EC 1.1.1.86, 5.4.99.3), encoded by pac:PPA1372.
- 2,3-Dihydroxy-3-methylvalerate + NADP ⇌ NADPH + H+ + (R)-3-Hydroxy-3-methyl-2-oxopentanoate in the cytosol. (R)-2,3-Dihydroxy-3-methylpentanoate:NADP+ oxidoreductase (EC 1.1.1.86), encoded by pac:PPA1372.
- 3-Isopropylmalate ⇌ H2O + 2-Isopropylmaleate in the cytosol. Isopropylmalate Isomerase (EC 4.2.1.33), encoded by pac:PPA1362 or pac:PPA1363 or pacc:PAC1_07150.
- 2-Isopropylmalate ⇌ 2-Isopropylmaleate + H2O in the cytosol. Isopropylmalate Isomerase (EC 4.2.1.33), encoded by pac:PPA1362 or pac:PPA1363 or pacc:PAC1_07150.
- NADP + 2,3-Dihydroxy-isovalerate ⇌ NADPH + H+ + 2-Oxo-3-hydroxyisovalerate in the cytosol. (R)-2,3-Dihydroxy-3-methylbutanoate:NADP+ oxidoreductase (EC 1.1.1.86), encoded by pac:PPA1372.
- (2S)-2-hydroxy-2-methyl-3-oxobutanoate ⇌ 2-Oxo-3-hydroxyisovalerate in the cytosol. (S)-2-Acetolactate methylmutase (EC 1.1.1.86, 5.4.99.3), encoded by pac:PPA1372.
- H2O + Acetyl-CoA + 3-Methyl-2-oxobutanoate → CoA + H+ + 2-Isopropylmalate in the cytosol. 2-Isopropylmalate Synthase (EC 2.3.3.13, 4.1.3.12), encoded by pak:HMPREF0675_3997 or pax:TIA2EST36_04645.
- NAD + 3-Isopropylmalate ⇌ 2-isopropyl-3-oxosuccinate + NADH + H+ in the cytosol. (2R,3S)-3-isopropylmalate:NAD+ oxidoreductase (EC 1.1.1.85), encoded by pak:HMPREF0675_4418 or pad:TIIST44_07685.
- 2 Pyruvate + H+ → CO2 + (2S)-2-hydroxy-2-methyl-3-oxobutanoate in the cytosol. (S)-2-acetolactate pyruvate-lyase (carboxylating) (EC 2.2.1.6, 4.1.3.18), encoded by pav:TIA2EST22_06855 or prl:BCB70_03490.
- (2S)-2-hydroxy-2-methyl-3-oxobutanoate + NADPH + H+ ⇌ (2R)-2,3-dihydroxy-3-methylbutanoate + NADP in the cytosol. (R)-2,3-Dihydroxy-3-methylbutanoate:NADP+ oxidoreductase (isomerizing) (EC 1.1.1.86), encoded by pac:PPA1372.